Pathway: Sulfur cycle - Thermofilum pendens
KEGG pathway tpe01320
Organism: Thermofilum pendens (Prokaryotes > Archaea > Thermoproteota > Thermofilum)
Projected from a reference pathway through KEGG orthologs, so not all of it need apply to this organism.
Class: Pathway map

[Reactions]
3'-Phosphoadenylyl sulfate => Sulfite. Thioredoxin + 3'-Phosphoadenylyl sulfate <=> Thioredoxin disulfide + Sulfite + Adenosine 3',5'-bisphosphate (R02021, EC 1.8.4.8). Catalysed by phosphoadenosine phosphosulfate reductase: Tpen_0665.
Hydrogen sulfide => L-Cysteine. O-Acetyl-L-serine + Hydrogen sulfide <=> L-Cysteine + Acetate (R00897, EC 2.5.1.47). Catalysed by cysteine synthase: Tpen_1395.
Links Hydrogen sulfide and Sulfur. Hydrogen sulfide + NAD+ <=> Sulfur + NADH + H+ (R10419, EC 1.8.1.18). Catalysed by CoA-dependent NAD(P)H sulfur oxidoreductase: Tpen_0143.
Links Hydrogen sulfide and Sulfur. Hydrogen sulfide + NADP+ <=> Sulfur + NADPH + H+ (R10438, EC 1.8.1.18). Catalysed by CoA-dependent NAD(P)H sulfur oxidoreductase: Tpen_0143.

[Modules complete in this genome]
Sulfur reduction, sulfur => sulfide (M00986)
